A KEGG organism pathway
Organism: Apteryx mantelli mantelli (North Island brown kiwi) (Eukaryotes > Animals > Birds > Palaeognathae)
Projected from a reference pathway through KEGG orthologs, so not all of it need apply to this organism.

Reactions:
* Sulfate => Adenylyl sulfate. ATP + Sulfate <=> Diphosphate + Adenylyl sulfate (R00529, EC 2.7.7.4). Catalysed by 3'-phosphoadenosine 5'-phosphosulfate synthase: PAPSS2 (106489044), PAPSS1 (106491990).
* Adenylyl sulfate => 3'-Phosphoadenylyl sulfate. ATP + Adenylyl sulfate <=> ADP + 3'-Phosphoadenylyl sulfate (R00509, EC 2.7.1.25). Catalysed by 3'-phosphoadenosine 5'-phosphosulfate synthase: PAPSS2, PAPSS1.

This pathway is Sulfur cycle - Apteryx mantelli mantelli (North Island brown kiwi).
KEGG pathway aam01320
Class: Pathway map

Sulfur is one of the six most common chemical elements CHNOPS that constitute living organisms. This map shows a biogeochemical cycle of sulfur compounds and how different microorganisms are responsible for chemical transformations under different environments including atmospheric, hydrospheric and lithospheric environments. Details of chemical reactions and responsible enzymes are shown in map00920 for Sulfur metabolism. Here chemical transformations are represented by KEGG modules, including sulfur reduction from elemental sulfur to hydrogen sulfide by sulfur-reducing bacteria and archaea, sulfide oxidation from hydrogen sulfide to elemental sulfur by sulfur-oxidizing phototrophs, sulfur oxidataion from thiosulfate to sulfate by sulfur-oxidizing chemotrophs, dissimilatory sulfate reduction by sulfate-reducing bacteria and archaea, and assimilatory sulfate reduction by both prokaryotes and eukaryotes excluding animals.
